One subsystem of bin2.mdl (vicru93/Community-scale-metabolic-modelling-in-AD), a genome-scale metabolic model of an organism or community that the file does not name: 3 reactions and 10 genes.
The model file names no subsystems; reactions are grouped by the subsystem or pathway that their identifiers have in BiGG, VMH, KEGG or MetaCyc, so a group may be only a fragment of its pathway.

1. ATP:glycerol 3-phosphotransferase, EC 2.7.1.30
   ATP + Glycerol → ADP + H+ + Glycerol-3-phosphate  (cytosol)
   Genes: bin2.fa_assembly.RAST.CDS.924 and bin2.fa_assembly.RAST.CDS.300_mRNA and bin2.fa_assembly.RAST.CDS.924_mRNA and bin2.fa_assembly.RAST.CDS.300

2. Glycerol:NAD+ oxidoreductase, EC 1.1.1.21, 1.1.1.1, 1.1.1.72, 1.1.1.-
   NAD + Glycerol ⇌ NADH + H+ + D-Glyceraldehyde  (cytosol)
   Genes: bin2.fa_assembly.RAST.CDS.1720 and bin2.fa_assembly.RAST.CDS.1720_mRNA and bin2.fa_assembly.RAST.CDS.2007_mRNA and bin2.fa_assembly.RAST.CDS.2007

3. D-Glyceraldehyde:NAD+ oxidoreductase, EC 1.2.1.3
   H2O + NAD + D-Glyceraldehyde → NADH + 2 H+ + Glycerate  (cytosol)
   Genes: bin2.fa_assembly.RAST.CDS.1792 and bin2.fa_assembly.RAST.CDS.1792_mRNA

Subsystem: Glycerolipid metabolism